# Nucleotide metabolism - Streptomyces fradiae
KEGG pathway sfb01232
Organism: Streptomyces fradiae (Prokaryotes > Bacteria > Actinomycetota > Streptomyces)
The steps and any description are KEGG's general ones. This genome's genes are matched to them by orthology.
Only part of this genome's gene assignments is listed here.
Class: Pathway map

## Deoxyribonucleotide biosynthesis, ADP/GDP/CDP/UDP => dATP/dGTP/dCTP/dUTP (module M00053, complete in this genome)
(1) ADP => dADP. dADP + Thioredoxin disulfide + H2O <=> Thioredoxin + ADP (R02017, EC 1.17.4.1). Catalysed by ribonucleoside-diphosphate reductase alpha chain: CP974_20820, CP974_23225; ribonucleoside-diphosphate reductase beta chain: CP974_20815.
(2) dADP <=> dATP. ATP + dADP <=> ADP + dATP (R01137, EC 2.7.4.6). Catalysed by nucleoside-diphosphate kinase: CP974_09500.
(3) New starting compound: GDP => dGDP. dGDP + Thioredoxin disulfide + H2O <=> GDP + Thioredoxin (R02019, EC 1.17.4.1). Catalysed by ribonucleoside-diphosphate reductase alpha chain: CP974_20820, CP974_23225; ribonucleoside-diphosphate reductase beta chain: CP974_20815.
(4) dGDP <=> dGTP. ATP + dGDP <=> ADP + dGTP (R01857, EC 2.7.4.6). Catalysed by nucleoside-diphosphate kinase: CP974_09500.
(5) New starting compound: CDP => dCDP. dCDP + Thioredoxin disulfide + H2O <=> Thioredoxin + CDP (R02024, EC 1.17.4.1). Catalysed by ribonucleoside-diphosphate reductase alpha chain: CP974_20820, CP974_23225; ribonucleoside-diphosphate reductase beta chain: CP974_20815.
(6) dCDP <=> dCTP. ATP + dCDP <=> ADP + dCTP (R02326, EC 2.7.4.6). Catalysed by nucleoside-diphosphate kinase: CP974_09500.
(7) New starting compound: UDP <=> dUDP. dUDP + Thioredoxin disulfide + H2O <=> Thioredoxin + UDP (R02018, EC 1.17.4.1). Catalysed by ribonucleoside-diphosphate reductase alpha chain: CP974_20820, CP974_23225; ribonucleoside-diphosphate reductase beta chain: CP974_20815.
(8) dUDP <=> dUTP. ATP + dUDP <=> ADP + dUTP (R02331, EC 2.7.4.6). Catalysed by nucleoside-diphosphate kinase: CP974_09500.

## Pyrimidine deoxyribonucleotide biosynthesis, UDP => dTTP (module M00938, complete in this genome)
(1) UDP <=> dUDP. Reaction R02018 (CP974_20820, CP974_23225, CP974_20815), as in step 7 of module M00053.
(2) dUDP <=> dUTP. Reaction R02331 (CP974_09500), as in step 8 of module M00053.
(3) dUTP => dUMP. dUTP + H2O <=> dUMP + Diphosphate (R02100, EC 3.6.1.23). Catalysed by dUTP diphosphatase: CP974_23470.
(4) dUMP => dTMP. 5,10-Methylenetetrahydrofolate + dUMP + NADPH + H+ <=> Tetrahydrofolate + dTMP + NADP+ (R06613, EC 2.1.1.148). Catalysed by thymidylate synthase (FAD): CP974_22950.
(5) dTMP => dTDP. ATP + dTMP <=> ADP + dTDP (R02094, EC 2.7.4.9). Catalysed by dTMP kinase: CP974_16510.
(6) dTDP <=> dTTP. ATP + dTDP <=> ADP + dTTP (R02093, EC 2.7.4.6). Catalysed by nucleoside-diphosphate kinase: CP974_09500.

## Guanine ribonucleotide biosynthesis, IMP => GDP,GTP (module M00050, complete in this genome)
(1) IMP => Xanthosine 5'-phosphate. IMP + NAD+ + H2O <=> Xanthosine 5'-phosphate + NADH + H+ (R01130, EC 1.1.1.205). Catalysed by IMP dehydrogenase: guaB (CP974_18650), CP974_18655.
(2) Xanthosine 5'-phosphate => GMP. ATP + Xanthosine 5'-phosphate + Ammonia <=> AMP + Diphosphate + GMP (R01230, EC 6.3.5.2). Catalysed by GMP synthase (glutamine-hydrolysing): CP974_18760. Alternatively: ATP + Xanthosine 5'-phosphate + L-Glutamine + H2O <=> AMP + Diphosphate + GMP + L-Glutamate (R01231, EC 6.3.5.2). Catalysed by GMP synthase (glutamine-hydrolysing): CP974_18760.
(3) GMP <=> GDP. ATP + GMP <=> ADP + GDP (R00332, EC 2.7.4.8). Catalysed by guanylate kinase: CP974_03795.
(4) GDP <=> GTP. ATP + GDP <=> ADP + GTP (R00330, EC 2.7.4.6). Catalysed by nucleoside-diphosphate kinase: CP974_09500.

## Pyrimidine ribonucleotide biosynthesis, UMP => UDP/UTP,CDP/CTP (module M00052, complete in this genome)
(1) UMP <=> UDP. ATP + UMP <=> ADP + UDP (R00158, EC 2.7.4.22). Catalysed by uridylate kinase: CP974_22495.
(2) UDP <=> UTP. ATP + UDP <=> ADP + UTP (R00156, EC 2.7.4.6). Catalysed by nucleoside-diphosphate kinase: CP974_09500.
(3) UTP => CTP. ATP + UTP + Ammonia <=> ADP + Orthophosphate + CTP (R00571, EC 6.3.4.2). Catalysed by CTP synthase: CP974_05200. Alternatively: ATP + UTP + L-Glutamine + H2O <=> ADP + Orthophosphate + CTP + L-Glutamate (R00573, EC 6.3.4.2). Catalysed by CTP synthase: CP974_05200.
(4) CTP <=> CDP. ATP + CDP <=> ADP + CTP (R00570, EC 2.7.4.6). Catalysed by nucleoside-diphosphate kinase: CP974_09500.

## Adenine ribonucleotide degradation, AMP => Urate (module M00958, complete in this genome)
(1) AMP => IMP. Reaction R00181.
(2) IMP => Inosine. IMP + H2O <=> Inosine + Orthophosphate (R01126, EC 3.1.3.5). Catalysed by 5'-nucleotidase: CP974_13830; 5'-nucleotidase: CP974_10575.
(3) From the substrate of step 1: AMP => Adenosine. AMP + H2O <=> Adenosine + Orthophosphate (R00183, EC 3.1.3.5). Catalysed by 5'-nucleotidase: CP974_13830; 5'-nucleotidase: CP974_10575.
(4) Adenosine => Inosine. Adenosine + H2O <=> Inosine + Ammonia (R01560, EC 3.5.4.4). Catalysed by adenosine deaminase: CP974_17955, CP974_19370, CP974_26385; purine-nucleoside/S-methyl-5'-thioadenosine phosphorylase / adenosine deaminase: pgeF (CP974_06985).
(5) Inosine <=> Hypoxanthine. Inosine + Orthophosphate <=> Hypoxanthine + alpha-D-Ribose 1-phosphate (R01863, EC 2.4.2.1). Catalysed by purine-nucleoside phosphorylase: CP974_19525; purine-nucleoside/S-methyl-5'-thioadenosine phosphorylase / adenosine deaminase: pgeF.
(6) Hypoxanthine => Xanthine. Hypoxanthine + NAD+ + H2O <=> Xanthine + NADH + H+ (R01768, EC 1.17.1.4). Catalysed by xanthine dehydrogenase YagR molybdenum-binding subunit: CP974_25480; xanthine dehydrogenase YagS FAD-binding subunit: CP974_25475; xanthine dehydrogenase YagT iron-sulfur-binding subunit: CP974_25470.
(7) Xanthine => Urate. Xanthine + NAD+ + H2O <=> Urate + NADH + H+ (R02103, EC 1.17.1.4). Catalysed by xanthine dehydrogenase YagR molybdenum-binding subunit: CP974_25480; xanthine dehydrogenase YagS FAD-binding subunit: CP974_25475; xanthine dehydrogenase YagT iron-sulfur-binding subunit: CP974_25470.

## Adenine ribonucleotide biosynthesis, IMP => ADP,ATP (module M00049, complete in this genome)
(1) IMP => N6-(1,2-Dicarboxyethyl)-AMP. GTP + IMP + L-Aspartate <=> GDP + Orthophosphate + N6-(1,2-Dicarboxyethyl)-AMP (R01135, EC 6.3.4.4). Catalysed by adenylosuccinate synthase: CP974_16105.
(2) N6-(1,2-Dicarboxyethyl)-AMP => AMP. N6-(1,2-Dicarboxyethyl)-AMP <=> Fumarate + AMP (R01083, EC 4.3.2.2). Catalysed by adenylosuccinate lyase: CP974_02920.
(3) AMP <=> ADP. ATP + AMP <=> 2 ADP (R00127, EC 2.7.4.3). Catalysed by adenylate kinase: CP974_18375.
(4) ADP <=> ATP. ATP + NDP <=> ADP + Nucleoside triphosphate (R00331, EC 2.7.4.6). Catalysed by nucleoside-diphosphate kinase: CP974_09500.

## Guanine ribonucleotide degradation, GMP => Urate (module M00959, partly present)
(1) GMP => Guanosine. GMP + H2O <=> Guanosine + Orthophosphate (R01227, EC 3.1.3.5). Catalysed by 5'-nucleotidase: CP974_13830; 5'-nucleotidase: CP974_10575.
(2) Guanosine <=> Guanine. Guanosine + Orthophosphate <=> Guanine + alpha-D-Ribose 1-phosphate (R02147, EC 2.4.2.1). Catalysed by purine-nucleoside phosphorylase: CP974_19525; purine-nucleoside/S-methyl-5'-thioadenosine phosphorylase / adenosine deaminase: pgeF.
(3) Guanine => Xanthine. Reaction R01676.
(4) Xanthine => Urate. Reaction R02103 (CP974_25480, CP974_25475, CP974_25470), as in step 7 of module M00958.

## Further reactions
* Adenine <=> AMP. AMP + Diphosphate <=> Adenine + 5-Phospho-alpha-D-ribose 1-diphosphate (R00190, EC 2.4.2.7). Catalysed by adenine phosphoribosyltransferase: CP974_03970.
* Adenine => Hypoxanthine. Adenine + H2O <=> Hypoxanthine + Ammonia (R01244, EC 3.5.4.2). Catalysed by adenine deaminase: CP974_09120.
* Hypoxanthine => IMP. IMP + Diphosphate <=> Hypoxanthine + 5-Phospho-alpha-D-ribose 1-diphosphate (R01132, EC 2.4.2.8). Catalysed by hypoxanthine phosphoribosyltransferase: hpt (CP974_16820).
* GMP => IMP. IMP + Ammonia + NADP+ <=> GMP + NADPH + H+ (R01134, EC 1.7.1.7). Catalysed by GMP reductase: CP974_03745.
* dGTP => Deoxyguanosine. dGTP + H2O <=> Deoxyguanosine + Triphosphate (R01856, EC 3.1.5.1). Catalysed by dGTPase: CP974_08910.
* dGMP => Deoxyguanosine. dGMP + H2O <=> Deoxyguanosine + Orthophosphate (R01968, EC 3.1.3.5). Catalysed by 5'-nucleotidase: CP974_13830; 5'-nucleotidase: CP974_10575.
* Deoxyguanosine <=> Guanine. Deoxyguanosine + Orthophosphate <=> Guanine + 2-Deoxy-D-ribose 1-phosphate (R01969, EC 2.4.2.1). Catalysed by purine-nucleoside phosphorylase: CP974_19525.
* Guanine => GMP. GMP + Diphosphate <=> Guanine + 5-Phospho-alpha-D-ribose 1-diphosphate (R01229, EC 2.4.2.8). Catalysed by hypoxanthine phosphoribosyltransferase: hpt.
* dGMP <=> dGDP. ATP + dGMP <=> ADP + dGDP (R02090, EC 2.7.4.8). Catalysed by guanylate kinase: CP974_03795.
* Cytosine => Uracil. Cytosine + H2O <=> Uracil + Ammonia (R00974, EC 3.5.4.1). Catalysed by cytosine/creatinine deaminase: CP974_17910.
* Uracil => UMP. UMP + Diphosphate <=> Uracil + 5-Phospho-alpha-D-ribose 1-diphosphate (R00966, EC 2.4.2.9). Catalysed by uracil phosphoribosyltransferase: CP974_15405, CP974_25345; pyrimidine operon attenuation protein / uracil phosphoribosyltransferase: pyrR (CP974_03840).
* UMP => Uridine. UMP + H2O <=> Uridine + Orthophosphate (R00963, EC 3.1.3.5). Catalysed by 5'-nucleotidase: CP974_13830; 5'-nucleotidase: CP974_10575.
* Uridine => Uracil. Uridine + H2O <=> Uracil + D-Ribose (R01080, EC 3.2.2.3). Catalysed by inosine/uridine nucleosidase: CP974_28270.
* CMP => Cytidine. CMP + H2O <=> Cytidine + Orthophosphate (R00511, EC 3.1.3.5). Catalysed by 5'-nucleotidase: CP974_13830; 5'-nucleotidase: CP974_10575.
* CMP <=> CDP. ATP + CMP <=> ADP + CDP (R00512, EC 2.7.4.25). Catalysed by CMP/dCMP kinase: CP974_05130.
* Cytidine => Uridine. Cytidine + H2O <=> Uridine + Ammonia (R01878, EC 3.5.4.5). Catalysed by cytidine deaminase: CP974_19330.
* dUMP => dUDP. ATP + dUMP <=> ADP + dUDP (R02098, EC 2.7.4.9). Catalysed by dTMP kinase: CP974_16510.
* dUMP => Deoxyuridine. dUMP + H2O <=> Deoxyuridine + Orthophosphate (R02102, EC 3.1.3.5). Catalysed by 5'-nucleotidase: CP974_13830; 5'-nucleotidase: CP974_10575.
* dCMP => Deoxycytidine. dCMP + H2O <=> Deoxycytidine + Orthophosphate (R01664, EC 3.1.3.5). Catalysed by 5'-nucleotidase: CP974_13830; 5'-nucleotidase: CP974_10575.
* dCMP <=> dCDP. ATP + dCMP <=> ADP + dCDP (R01665, EC 2.7.4.25). Catalysed by CMP/dCMP kinase: CP974_05130.
* Deoxycytidine => Deoxyuridine. Deoxycytidine + H2O <=> Deoxyuridine + Ammonia (R02485, EC 3.5.4.5). Catalysed by cytidine deaminase: CP974_19330.
* dCTP => dUTP. dCTP + H2O <=> dUTP + Ammonia (R02325, EC 3.5.4.13). Catalysed by dCTP deaminase: CP974_15900.
* dTMP => Thymidine. dTMP + H2O <=> Thymidine + Orthophosphate (R01569, EC 3.1.3.5). Catalysed by 5'-nucleotidase: CP974_13830; 5'-nucleotidase: CP974_10575.
* Thymidine <=> Thymine. Thymidine + Orthophosphate <=> Thymine + 2-Deoxy-D-ribose 1-phosphate (R01570, EC 2.4.2.4). Catalysed by thymidine phosphorylase: CP974_19335.
* Inosine => Hypoxanthine. Inosine + H2O <=> Hypoxanthine + D-Ribose (R01770, EC 3.2.2.2). Catalysed by inosine/uridine nucleosidase: CP974_28270.
* Adenosine <=> AMP. ATP + Adenosine <=> ADP + AMP (R00185, EC 2.7.1.20). Catalysed by adenosine kinase: CP974_07355.
* Adenosine <=> Adenine. Adenosine + Orthophosphate <=> Adenine + alpha-D-Ribose 1-phosphate (R01561, EC 2.4.2.1). Catalysed by purine-nucleoside phosphorylase: CP974_19525; purine-nucleoside/S-methyl-5'-thioadenosine phosphorylase / adenosine deaminase: pgeF.
* Xanthine => Xanthosine 5'-phosphate. Xanthosine 5'-phosphate + Diphosphate <=> Xanthine + 5-Phospho-alpha-D-ribose 1-diphosphate (R02142, EC 2.4.2.8). Catalysed by hypoxanthine phosphoribosyltransferase: hpt.
* Xanthosine 5'-phosphate => Xanthosine. Xanthosine 5'-phosphate + H2O <=> Xanthosine + Orthophosphate (R02719, EC 3.1.3.5). Catalysed by 5'-nucleotidase: CP974_13830; 5'-nucleotidase: CP974_10575.
* Xanthosine <=> Xanthine. Xanthosine + Orthophosphate <=> Xanthine + alpha-D-Ribose 1-phosphate (R02297, EC 2.4.2.1). Catalysed by purine-nucleoside phosphorylase: CP974_19525.
* XTP => Xanthosine 5'-phosphate. XTP + H2O <=> Xanthosine 5'-phosphate + Diphosphate (R02720, EC 3.6.1.66). Catalysed by XTP/dITP diphosphohydrolase: rdgB (CP974_10690).
* dIDP <=> dITP. ATP + dIDP <=> ADP + dITP (R03530, EC 2.7.4.6). Catalysed by nucleoside-diphosphate kinase: CP974_09500.
* dITP => 2'-Deoxyinosine 5'-phosphate. dITP + H2O <=> 2'-Deoxyinosine 5'-phosphate + Diphosphate (R03531, EC 3.6.1.66). Catalysed by XTP/dITP diphosphohydrolase: rdgB.
* 2'-Deoxyinosine 5'-phosphate => Deoxyinosine. 2'-Deoxyinosine 5'-phosphate + H2O <=> Deoxyinosine + Orthophosphate (R12958, EC 3.1.3.5). Catalysed by 5'-nucleotidase: CP974_13830; 5'-nucleotidase: CP974_10575.
* Deoxyinosine <=> Hypoxanthine. Deoxyinosine + Orthophosphate <=> Hypoxanthine + 2-Deoxy-D-ribose 1-phosphate (R02748, EC 2.4.2.1). Catalysed by purine-nucleoside phosphorylase: CP974_19525.
* IDP <=> ITP. ATP + IDP <=> ADP + ITP (R00722, EC 2.7.4.6). Catalysed by nucleoside-diphosphate kinase: CP974_09500.
* dAMP <=> dADP. ATP + dAMP <=> ADP + dADP (R01547, EC 2.7.4.3). Catalysed by adenylate kinase: CP974_18375.
* dAMP => Deoxyadenosine. dAMP + H2O <=> Deoxyadenosine + Orthophosphate (R02088, EC 3.1.3.5). Catalysed by 5'-nucleotidase: CP974_13830; 5'-nucleotidase: CP974_10575.
* Deoxyadenosine => Deoxyinosine. Deoxyadenosine + H2O <=> Deoxyinosine + Ammonia (R02556, EC 3.5.4.4). Catalysed by adenosine deaminase: CP974_17955, CP974_19370, CP974_26385.
* Deoxyadenosine <=> Adenine. Deoxyadenosine + Orthophosphate <=> Adenine + 2-Deoxy-D-ribose 1-phosphate (R02557, EC 2.4.2.1). Catalysed by purine-nucleoside phosphorylase: CP974_19525.

## Modules complete in this genome
* Adenine ribonucleotide biosynthesis, IMP => ADP,ATP (M00049)
* Guanine ribonucleotide biosynthesis, IMP => GDP,GTP (M00050)
* Pyrimidine ribonucleotide biosynthesis, UMP => UDP/UTP,CDP/CTP (M00052)
* Deoxyribonucleotide biosynthesis, ADP/GDP/CDP/UDP => dATP/dGTP/dCTP/dUTP (M00053)
* Pyrimidine deoxyribonucleotide biosynthesis, UDP => dTTP (M00938)
* Adenine ribonucleotide degradation, AMP => Urate (M00958)
